One subsystem of AGORA2 Bacillus cereus VD136, a genome-scale metabolic model of Bacillus cereus VD136, version 2.01: 71 reactions and 49 genes.

- 2,3-cyclic UMP(1-) + H2O → 3-UMP(2-) + H+ in the cytosol. 2,3-Cyclic UMP 3-nucleotidohydrolase (EC 3.1.4.16), encoded by IIW_RS18490 or IIW_RS20955.
- 2,3-Cyclic CMP + H2O → 3-cmp + H+ in the cytosol. 2,3-Cyclic CMP 3-nucleotidohydrolase (EC 3.1.4.16), encoded by IIW_RS18490 or IIW_RS20955.
- 2,3-Cyclic AMP + H2O → 3-AMP(2-) + H+ in the cytosol. 2,3-Cyclic AMP 3-nucleotidohydrolase (EC 3.1.4.16), encoded by IIW_RS18490 or IIW_RS20955.
- 2,3-Cyclic GMP + H2O → 3-GMP + H+ in the cytosol. 2,3-Cyclic GMP 3-nucleotidohydrolase (EC 3.1.4.16), encoded by IIW_RS18490 or IIW_RS20955.
- AMP + ATP ⇌ 2 ADP in the cytosol. Adenylate Kinase (EC 2.7.4.3), encoded by 1053234.3.726_17.peg.
- AMP + GTP ⇌ ADP + GDP in the cytosol. Adentylate Kinase (GTP) (EC 2.7.4.10, 2.7.4.4), encoded by 1053234.3.726_17.peg.
- ATP → 3,5-cyclic AMP(1-) + Diphosphate in the cytosol. Adenylate Cyclase (EC 4.6.1.1), encoded by IIW_RS08145 or IIW_RS08145.
- ADPribose + H2O → AMP + 2 H+ + alpha-D-Ribose 5-phosphate in the cytosol. ADPribose Diphosphatase (EC 3.6.1.13), encoded by IIW_RS20795.
- H2O + adenosine 3,5-bismonophosphate(4-) → AMP + phosphate in the cytosol. 3, 5-Bisphosphate Nucleotidase (EC 3.1.3.7, 3.1.3.97), no gene assigned.
- ATP + Cytidine → ADP + CMP + H+ in the cytosol. ATPcytidine 5-Phosphotransferase (EC 2.7.1.213, 2.7.1.48), encoded by IIW_RS22165 or (IIW_RS11000 or IIW_RS15880 or IIW_RS27860).
- Cytidine + GTP → CMP + GDP + H+ in the cytosol. cytidine kinase (GTP) (EC 2.7.1.213, 2.7.1.48), encoded by IIW_RS22165 or (IIW_RS15880 or IIW_RS27860 or IIW_RS11000).
- ATP + CMP ⇌ ADP + CDP in the cytosol. Cytidylate Kinase (CMP) (EC 2.7.4.14, 2.7.4.25), encoded by IIW_RS09675.
- AMP + CTP ⇌ ADP + CDP in the cytosol. adenylate kinase (CTP), encoded by 1053234.3.726_17.peg.
- ATP + CDP ⇌ ADP + CTP in the cytosol. Nucleoside-Diphosphate Kinase (ATP:CDP) (EC 2.7.4.6), encoded by IIW_RS09765.
- CTP + Reduced thioredoxin → dCTP + H2O + Oxidized thioredoxin in the cytosol. ribonucleoside-triphosphate reductase (CTP) (EC 1.17.4.2), encoded by IIW_RS10725 or IIW_RS18115.
- AMP + dCTP ⇌ ADP + dCDP in the cytosol. adenylate kinase (dCTP), encoded by 1053234.3.726_17.peg.
- ATP + dCMP ⇌ ADP + dCDP in the cytosol. Cytidylate Kinase (dCMP) (EC 2.7.4.13, 2.7.4.14, 2.7.4.25), encoded by IIW_RS09675.
- ATP + dCDP ⇌ ADP + dCTP in the cytosol. Nucleoside-Diphosphate Kinase (ATP:dCDP) (EC 2.7.4.6), encoded by IIW_RS09765.
- CDP + Reduced thioredoxin → dCDP + H2O + Oxidized thioredoxin in the cytosol. Ribonucleoside-Diphosphate Reductase (CDP) (EC 1.17.4.1), encoded by IIW_RS08960 and IIW_RS08945 and IIW_RS08950.
- ATP + Deoxyuridine → ADP + dUMP + H+ in the cytosol. Deoxyuridine Kinase (ATP:Deoxyuridine) (EC 2.7.1.145, 2.7.1.21), encoded by IIW_RS02115.
- dUMP + 5,10-Methylenetetrahydrofolate → 7,8-Dihydrofolate + dTMP in the cytosol. Thymidylate Synthase (EC 2.1.1.45), encoded by 1053234.3.2917_20.peg.
- ATP + dTMP → ADP + dTDP in the cytosol. DTMP Kinase (EC 2.7.4.12, 2.7.4.13, 2.7.4.9), encoded by IIW_RS24940.
- AMP + dTTP ⇌ ADP + dTDP in the cytosol. adenylate kinase (dTTP), encoded by 1053234.3.726_17.peg.
- ATP + dTDP ⇌ ADP + dTTP in the cytosol. Nucleoside-Diphosphate Kinase (ATP:dTDP) (EC 2.7.4.6), encoded by IIW_RS09765.
- Deoxyuridine + phosphate ⇌ 2-Deoxy-D-ribose 1-phosphate + uracil in the cytosol. Deoxyuridine Phosphorylase (EC 2.4.2.1, 2.4.2.2, 2.4.2.3, 2.4.2.4), encoded by (IIW_RS20755 or IIW_RS09510 or IIW_RS00205) or (IIW_RS11575 or IIW_RS20750).
- H2O + Inosine → Hypoxanthine + D-ribose in the cytosol. Inosine hydrolase (EC 3.2.2.8), encoded by IIW_RS17715 or IIW_RS06170 or IIW_RS17925 or IIW_RS15395.
- H2O + Hypoxanthine + NAD+ → H+ + NADH + Xanthine in the cytosol. hypoxanthine dehydrogenase (EC 1.17.1.4), encoded by IIW_RS11585 or IIW_RS11590 or IIW_RS11595.
- phosphate + xanthosine ⇌ alpha-D-Ribose 1-phosphate + Xanthine in the cytosol. Purine-Nucleoside Phosphorylase (Xanthosine) (EC 2.4.2.-, 2.4.2.1), encoded by IIW_RS00205 or IIW_RS09510 or IIW_RS20755.
- Adenosine + phosphate ⇌ Adenine + alpha-D-Ribose 1-phosphate in the cytosol. Purine-Nucleoside Phosphorylase (Adenosine) (EC 2.4.2.1), encoded by IIW_RS20755 or IIW_RS00205 or IIW_RS09510.
- ATP + GDP ⇌ ADP + GTP in the cytosol. Nucleoside-Diphosphate Kinase (ATP:GDP) (EC 2.7.4.6), encoded by IIW_RS09765.
- ATP + UDP ⇌ ADP + UTP in the cytosol. Nucleoside-Diphosphate Kinase (ATP:UDP) (EC 2.7.4.6), encoded by 1053234.3.2236_16.peg.
- ATP + Ammonium + UTP → ADP + CTP + 2 H+ + phosphate in the cytosol. CTP Synthase (NH3) (EC 6.3.4.2), encoded by IIW_RS02155.
- Cytidine + UTP → CMP + H+ + UDP in the cytosol. UTPcytidine 5-phosphotransferase (EC 2.7.1.48), encoded by IIW_RS22165 or (IIW_RS27860 or IIW_RS15880 or IIW_RS11000).
- Reduced thioredoxin + UTP → dUTP + H2O + Oxidized thioredoxin in the cytosol. ribonucleoside-triphosphate reductase (UTP) (EC 1.17.4.2), encoded by IIW_RS10725 or IIW_RS18115.
- AMP + dUTP ⇌ ADP + dUDP in the cytosol. adenylate kinase (dUTP), encoded by 1053234.3.726_17.peg.
- ATP + dUDP ⇌ ADP + dUTP in the cytosol. Nucleoside-Diphosphate Kinase (ATP:dUDP) (EC 2.7.4.6), encoded by IIW_RS09765.
- AMP + UTP ⇌ ADP + UDP in the cytosol. Uridine triphosphate:AMP phosphotransferase (EC 2.7.4.10), encoded by 1053234.3.726_17.peg.
- AMP + H2O → Adenosine + phosphate in the cytosol. 5-Nucleotidase (AMP) (EC 3.1.3.5), encoded by IIW_RS20830 or IIW_RS09415.
- ADP + Reduced thioredoxin → dADP + H2O + Oxidized thioredoxin in the cytosol. Ribonucleoside-Diphosphate Reductase (ADP) (EC 1.17.4.1), encoded by IIW_RS08960 and IIW_RS08950 and IIW_RS08945.
- AMP + dATP ⇌ ADP + dADP in the cytosol. adenylate kinase (dATP), encoded by 1053234.3.726_17.peg.
- dATP + GMP ⇌ dADP + GDP in the cytosol. guanylate kinase (GMPdATP) (EC 2.7.4.8), encoded by IIW_RS19655.
- ATP + dADP ⇌ ADP + dATP in the cytosol. Nucleoside-Diphosphate Kinase (ATP:dADP) (EC 2.7.4.6), encoded by IIW_RS09765.
- ATP + dAMP(2-) ⇌ ADP + dADP in the cytosol. ATP:AMP Phosphotransferase Ec:2.7.4.11, encoded by IIW_RS25465.
- GDP + Reduced thioredoxin → dGDP + H2O + Oxidized thioredoxin in the cytosol. Ribonucleoside-Diphosphate Reductase (GDP) (EC 1.17.4.1), encoded by IIW_RS08950 and IIW_RS08945 and IIW_RS08960.
- AMP + dGTP ⇌ ADP + dGDP in the cytosol. adenylate kinase (dGTP), encoded by 1053234.3.726_17.peg.
- ATP + dGMP ⇌ ADP + dGDP in the cytosol. Deoxyguanylate Kinase (dGMP:ATP) (EC 2.7.4.12, 2.7.4.13, 2.7.4.8), encoded by IIW_RS19655.
- ATP + dGDP ⇌ ADP + dGTP in the cytosol. Nucleoside-Diphosphate Kinase (ATP:dGDP) (EC 2.7.4.6), encoded by IIW_RS09765.
- dGTP + H2O → Deoxyguanosine + triphosphate(5-) in the cytosol. Nucleoside triphosphate tripolyhydrolase (EC 3.1.5.1), encoded by IIW_RS26530.
- ATP + Deoxyguanosine → ADP + dGMP + H+ in the cytosol. ATP:Deoxyguanosine 5-Phosphotransferase (EC 2.7.1.113), encoded by (IIW_RS24750 or IIW_RS24745) and (IIW_RS24750 or IIW_RS24745).
- dGMP + H2O → Deoxyguanosine + phosphate in the cytosol. 5-Nucleotidase (dGMP) (EC 3.1.3.5, 3.1.3.89), encoded by IIW_RS09415 or IIW_RS20830.
- AMP + triphosphate(5-) ⇌ ADP + Diphosphate in the cytosol. adenylate kinase (Inorganic triphosphate) (EC 2.7.4.3), encoded by IIW_RS25465.
- Reduced thioredoxin + UDP → dUDP + H2O + Oxidized thioredoxin in the cytosol. Ribonucleoside-Diphosphate Reductase (UDP) (EC 1.17.4.1), encoded by IIW_RS08960 and IIW_RS08950 and IIW_RS08945.
- ATP + Reduced thioredoxin → dATP + H2O + Oxidized thioredoxin in the cytosol. ribonucleoside-triphosphate reductase (ATP) (EC 1.17.4.2), encoded by IIW_RS18115 or IIW_RS10725.
- GTP + Reduced thioredoxin → dGTP + H2O + Oxidized thioredoxin in the cytosol. ribonucleoside-triphosphate reductase (GTP) (EC 1.17.4.2), encoded by IIW_RS10725 or IIW_RS18115.
- ATP + H+ + sulfate → 5-adenylyl sulfate(2-) + Diphosphate in the cytosol. Sulfate Adenylyltransferase (EC 2.7.7.4), encoded by 1053234.3.1227_4.peg or 1053234.3.1229_11.peg.
- 5-adenylyl sulfate(2-) + ATP → ADP + H+ + Phosphoadenosine phosphosulfate in the cytosol. Adenylyl-Sulfate Kinase (EC 2.7.1.25), encoded by 1053234.3.2140.peg.
- ATP + Thymidine → ADP + dTMP + H+ in the cytosol. Thymidine Kinase (ATP:Thymidine) (EC 2.7.1.145, 2.7.1.21), encoded by IIW_RS02115.
- ATP + UMP → ADP + UDP in the cytosol. uridylate kinase (UMP) (EC 2.7.4.22), encoded by 1053234.3.2494_15.peg or 1053234.3.4306_15.peg.
- L-aspartate + GTP + IMP → N6-(1,2-Dicarboxyethyl)-AMP + GDP + 2 H+ + phosphate in the cytosol. Adenylosuccinate Synthase (EC 6.3.4.4), encoded by 1053234.3.580.peg.
- Cytidine + ITP(3-) → CMP + H+ + IDP(3-) in the cytosol. ITPcytidine 5-phosphotransferase (EC 2.7.4.14), encoded by IIW_RS09675.
- ATP + IDP(3-) ⇌ ADP + ITP(3-) in the cytosol. Nucleoside-Diphosphate Kinase (ATP:IDP) (EC 2.7.4.6), encoded by IIW_RS09765.
- ATP + 2-deoxyadenosine → ADP + dAMP(2-) + H+ in the cytosol. Deoxyadenosine Kinase (EC 2.7.1.145, 2.7.1.74, 2.7.1.76), encoded by (IIW_RS24750 or IIW_RS24745) and (IIW_RS24745 or IIW_RS24750).
- dAMP(2-) + H2O → 2-deoxyadenosine + phosphate in the cytosol. 5-Nucleotidase (dAMP) (EC 3.1.3.5, 3.1.3.89), encoded by IIW_RS09415 or IIW_RS20830.
- ATP + GMP ⇌ ADP + GDP in the cytosol. Guanylate Kinase (GMP:ATP) (EC 2.7.4.8), encoded by IIW_RS19655.
- GMP + 2 H+ + NADPH → IMP + NADP+ + Ammonium in the cytosol. GMP Reductase (EC 1.7.1.7), encoded by 1053234.3.570.peg.
- H2O + IMP + NAD+ → H+ + NADH + Xanthosine 5-phosphate in the cytosol. IMP Dehydrogenase (EC 1.1.1.205), encoded by 1053234.3.831_19.peg.
- ATP + L-glutamine + H2O + Xanthosine 5-phosphate → AMP + L-glutamate + GMP + 2 H+ + Diphosphate in the cytosol. GMP Synthase (EC 6.3.5.2), encoded by 1053234.3.610_17.peg.
- GMP + H2O → Guanosine + phosphate in the cytosol. 5-Nucleotidase (GMP) (EC 3.1.3.5), encoded by IIW_RS20830 or IIW_RS09415.
- Guanosine + H2O → Guanine + D-ribose in the cytosol. Guanosine ribohydrolase (EC 3.2.2.1), encoded by IIW_RS15395 or IIW_RS17715 or IIW_RS17925 or IIW_RS06170.
- H2O + Xanthosine 5-phosphate → phosphate + xanthosine in the cytosol. 5-Nucleotidase (XMP) (EC 3.1.3.5), encoded by IIW_RS20830 or IIW_RS09415.
- H2O + xanthosine → D-ribose + Xanthine in the cytosol. Xanthosine hydrolase (EC 3.2.2.8), encoded by IIW_RS17715 or IIW_RS17925 or IIW_RS06170 or IIW_RS15395.

Subsystem: Nucleotide interconversion